Arginine and proline metabolism;Urea cycle and metabolism of amino groups in an organism or community that the file does not name
Subsystem of iCZ843_M_2 (abzuniga22/gem3), a genome-scale metabolic model of an organism or community that the file does not name. It holds 3 reactions and 1 gene.
The model file names no subsystems; reactions are grouped by the subsystem or pathway that their identifiers have in BiGG, VMH, KEGG or MetaCyc, so a group may be only a fragment of its pathway.

- Carbamoyl phosphate + L-Ornithine => L-Citrulline + Phosphate in the cytoplasm. ornithine carbamoyltransferase (EC 2.1.3.3), encoded by maker_Scaffold_93-augustus-gene-0.49.
- Carbamoyl phosphate + L-Ornithine <=> L-Citrulline + Phosphate in the chloroplast. ornithine carbamoyltransferase, chloroplast (EC 2.1.3.3), encoded by maker_Scaffold_93-augustus-gene-0.49.
- Carbamoyl phosphate + L-Ornithine <=> L-Citrulline + Phosphate in the mitochondrion. ornithine carbamoyltransferase, mitochondrial (EC 2.1.3.3), encoded by maker_Scaffold_93-augustus-gene-0.49.